AGORA2 Cutibacterium acnes HL097PA1: Peptide metabolism
Organism: Cutibacterium acnes HL097PA1
18 reactions and 5 genes.

1. Hydrolysis of L-alanyl-L-aspartate, EC 3.4.11.23
   L-alanyl-L-aspartate + H2O <=> L-alanine + L-aspartate  (cytosol)
   Genes: (HMPREF9344_RS04615 or HMPREF9344_RS03340) or HMPREF9344_RS03180 or (HMPREF9344_RS10535 or HMPREF9344_RS10540) or (HMPREF9344_RS10540 or HMPREF9344_RS10535)

2. Hydrolysis of L-alanyl-L-glutamine, EC 3.4.11.23
   L-alanyl-L-glutamine + H2O <=> L-alanine + L-glutamine  (cytosol)
   Genes: (HMPREF9344_RS03340 or HMPREF9344_RS04615) or HMPREF9344_RS03180 or (HMPREF9344_RS10535 or HMPREF9344_RS10540) or (HMPREF9344_RS10535 or HMPREF9344_RS10540)

3. Hydrolysis of L-alanyl-L-glutamate, EC 3.4.11.23
   L-alanyl-L-glutamate + H2O <=> L-alanine + L-glutamate  (cytosol)
   Genes: (HMPREF9344_RS03340 or HMPREF9344_RS04615) or HMPREF9344_RS03180 or (HMPREF9344_RS10535 or HMPREF9344_RS10540) or (HMPREF9344_RS10535 or HMPREF9344_RS10540)

4. Hydrolysis of L-alanylglycine, EC 3.4.11.23
   L-alanylglycine + H2O <=> L-alanine + Glycine  (cytosol)
   Genes: (HMPREF9344_RS03340 or HMPREF9344_RS04615) or HMPREF9344_RS03180 or (HMPREF9344_RS10535 or HMPREF9344_RS10540) or (HMPREF9344_RS10540 or HMPREF9344_RS10535)

5. Hydrolysis of L-alanyl-L-histidine, EC 3.4.11.23
   L-alanyl-L-histidine + H2O <=> L-alanine + L-histidine  (cytosol)
   Genes: (HMPREF9344_RS04615 or HMPREF9344_RS03340) or HMPREF9344_RS03180 or (HMPREF9344_RS10535 or HMPREF9344_RS10540) or (HMPREF9344_RS10535 or HMPREF9344_RS10540)

6. Hydrolysis of L-alanyl-L-leucine, EC 3.4.11.23
   L-alanyl-L-leucine + H2O <=> L-alanine + L-leucine  (cytosol)
   Genes: (HMPREF9344_RS04615 or HMPREF9344_RS03340) or HMPREF9344_RS03180 or (HMPREF9344_RS10535 or HMPREF9344_RS10540) or (HMPREF9344_RS10535 or HMPREF9344_RS10540)

7. Hydrolysis of L-alanyl-L-threonine, EC 3.4.11.23
   L-alanyl-L-threonine + H2O <=> L-alanine + L-threonine  (cytosol)
   Genes: (HMPREF9344_RS03340 or HMPREF9344_RS04615) or HMPREF9344_RS03180 or (HMPREF9344_RS10535 or HMPREF9344_RS10540) or (HMPREF9344_RS10535 or HMPREF9344_RS10540)

8. Hydrolysis of L-methionyl-L-alanine, EC 3.4.11.23
   H2O + L-methionyl-L-alanine <=> L-alanine + L-methionine  (cytosol)
   Genes: (HMPREF9344_RS03340 or HMPREF9344_RS04615) or HMPREF9344_RS03180 or (HMPREF9344_RS10540 or HMPREF9344_RS10535) or (HMPREF9344_RS10535 or HMPREF9344_RS10540)

9. Hydrolysis of Glycyl-L-methionine, EC 3.4.11.23
   Glycyl-L-methionine + H2O <=> Glycine + L-methionine  (cytosol)
   Genes: (HMPREF9344_RS03340 or HMPREF9344_RS04615) or HMPREF9344_RS03180 or (HMPREF9344_RS10535 or HMPREF9344_RS10540) or (HMPREF9344_RS10535 or HMPREF9344_RS10540)

10. Hydrolysis of Glycyl-L-asparagine, EC 3.4.11.23
   Glycyl-L-asparagine + H2O <=> L-asparagine + Glycine  (cytosol)
   Genes: (HMPREF9344_RS03340 or HMPREF9344_RS04615) or HMPREF9344_RS03180 or (HMPREF9344_RS10535 or HMPREF9344_RS10540) or (HMPREF9344_RS10535 or HMPREF9344_RS10540)

11. Hydrolysis of Glycyl-L-aspartate, EC 3.4.11.23
   Glycyl-L-aspartate + H2O <=> L-aspartate + Glycine  (cytosol)
   Genes: (HMPREF9344_RS03340 or HMPREF9344_RS04615) or HMPREF9344_RS03180 or (HMPREF9344_RS10535 or HMPREF9344_RS10540) or (HMPREF9344_RS10540 or HMPREF9344_RS10535)

12. Hydrolysis of Glycyl-L-glutamine, EC 3.4.11.23
   Glycyl-L-glutamine + H2O <=> L-glutamine + Glycine  (cytosol)
   Genes: (HMPREF9344_RS04615 or HMPREF9344_RS03340) or HMPREF9344_RS03180 or (HMPREF9344_RS10535 or HMPREF9344_RS10540) or (HMPREF9344_RS10535 or HMPREF9344_RS10540)

13. Hydrolysis of Glycyl-L-glutamate, EC 3.4.11.23
   Glycyl-L-glutamate + H2O <=> L-glutamate + Glycine  (cytosol)
   Genes: (HMPREF9344_RS04615 or HMPREF9344_RS03340) or HMPREF9344_RS03180 or (HMPREF9344_RS10535 or HMPREF9344_RS10540) or (HMPREF9344_RS10535 or HMPREF9344_RS10540)

14. Hydrolysis of Glycylleucine, EC 3.4.11.2
   Glycylleucine + H2O <=> Glycine + L-leucine  (cytosol)
   Genes: (HMPREF9344_RS03340 or HMPREF9344_RS04615) or HMPREF9344_RS03180 or (HMPREF9344_RS10535 or HMPREF9344_RS10540) or (HMPREF9344_RS10535 or HMPREF9344_RS10540)

15. Hydrolysis of Glycylphenylalanine, EC 3.4.11.2
   Glycylphenylalanine + H2O <=> Glycine + L-phenylalanine  (cytosol)
   Genes: (HMPREF9344_RS04615 or HMPREF9344_RS03340) or HMPREF9344_RS03180 or (HMPREF9344_RS10535 or HMPREF9344_RS10540) or (HMPREF9344_RS10540 or HMPREF9344_RS10535)

16. Hydrolysis of Prolylglycine, EC 3.4.13.18
   Glycylproline + H2O <=> Glycine + L-proline  (cytosol)
   Genes: (HMPREF9344_RS03340 or HMPREF9344_RS04615) or HMPREF9344_RS03180 or (HMPREF9344_RS10535 or HMPREF9344_RS10540) or (HMPREF9344_RS10540 or HMPREF9344_RS10535)

17. Hydrolysis of Glycyl-L-tyrosine, EC 3.4.11.23
   Glycyl-L-tyrosine + H2O <=> Glycine + L-tyrosine  (cytosol)
   Genes: (HMPREF9344_RS04615 or HMPREF9344_RS03340) or HMPREF9344_RS03180 or (HMPREF9344_RS10540 or HMPREF9344_RS10535) or (HMPREF9344_RS10540 or HMPREF9344_RS10535)

18. Gly-Cys aminopeptidase
   Gly-Cys + H2O => L-cysteine + Glycine  (cytosol)
   Genes: (HMPREF9344_RS03340 or HMPREF9344_RS04615) or HMPREF9344_RS03180 or (HMPREF9344_RS10540 or HMPREF9344_RS10535) or (HMPREF9344_RS10540 or HMPREF9344_RS10535)